A KEGG organism pathway
Organism: Pseudofrankia inefficax (Prokaryotes > Bacteria > Actinomycetota > Pseudofrankia)
Derived from the reference map by orthology, which does not show that the pathway is active here.

Reaction sequence 1:
1) Pyruvate => (S)-2-Acetolactate. (S)-2-Acetolactate + CO2 <=> 2 Pyruvate (R00226, EC 2.2.1.6). Catalysed by acetolactate synthase I/II/III large subunit: FraEuI1c_1019, FraEuI1c_3822, FraEuI1c_4422, FraEuI1c_5548; acetolactate synthase I/III small subunit: FraEuI1c_1018.
2) (S)-2-Acetolactate <=> 3-Hydroxy-3-methyl-2-oxobutanoic acid (R05071, EC 1.1.1.86). Catalysed by ketol-acid reductoisomerase: FraEuI1c_1017.
3) 3-Hydroxy-3-methyl-2-oxobutanoic acid => (R)-2,3-Dihydroxy-3-methylbutanoate. (R)-2,3-Dihydroxy-3-methylbutanoate + NADP+ <=> 3-Hydroxy-3-methyl-2-oxobutanoic acid + NADPH + H+ (R04440, EC 1.1.1.86). Catalysed by ketol-acid reductoisomerase: FraEuI1c_1017.
  Alternative to steps 2-3: (S)-2-Acetolactate => (R)-2,3-Dihydroxy-3-methylbutanoate. (R)-2,3-Dihydroxy-3-methylbutanoate + NADP+ <=> (S)-2-Acetolactate + NADPH + H+ (R04439, EC 1.1.1.86). Catalysed by ketol-acid reductoisomerase: FraEuI1c_1017.
4) (R)-2,3-Dihydroxy-3-methylbutanoate => 3-Methyl-2-oxobutanoic acid. (R)-2,3-Dihydroxy-3-methylbutanoate <=> 3-Methyl-2-oxobutanoic acid + H2O (R04441, EC 4.2.1.9). Catalysed by dihydroxy-acid dehydratase: FraEuI1c_7156.
5) 3-Methyl-2-oxobutanoic acid <=> L-Valine. L-Valine + 2-Oxoglutarate <=> 3-Methyl-2-oxobutanoic acid + L-Glutamate (R01214, EC 2.6.1.42). Catalysed by branched-chain amino acid aminotransferase: FraEuI1c_1024.
6) New starting compound: 2-Oxobutanoate => (S)-2-Aceto-2-hydroxybutanoate. Pyruvate + 2-Oxobutanoate <=> (S)-2-Aceto-2-hydroxybutanoate + CO2 (R08648, EC 2.2.1.6). Catalysed by acetolactate synthase I/II/III large subunit: FraEuI1c_1019, FraEuI1c_3822, FraEuI1c_4422, FraEuI1c_5548; acetolactate synthase I/III small subunit: FraEuI1c_1018.
7) (S)-2-Aceto-2-hydroxybutanoate <=> (R)-3-Hydroxy-3-methyl-2-oxopentanoate (R05069, EC 1.1.1.86). Catalysed by ketol-acid reductoisomerase: FraEuI1c_1017.
8) (R)-3-Hydroxy-3-methyl-2-oxopentanoate => (R)-2,3-Dihydroxy-3-methylpentanoate. (R)-2,3-Dihydroxy-3-methylpentanoate + NADP+ <=> (R)-3-Hydroxy-3-methyl-2-oxopentanoate + NADPH + H+ (R05068, EC 1.1.1.86). Catalysed by ketol-acid reductoisomerase: FraEuI1c_1017.
9) (R)-2,3-Dihydroxy-3-methylpentanoate => (S)-3-Methyl-2-oxopentanoic acid. (R)-2,3-Dihydroxy-3-methylpentanoate <=> (S)-3-Methyl-2-oxopentanoic acid + H2O (R05070, EC 4.2.1.9). Catalysed by dihydroxy-acid dehydratase: FraEuI1c_7156.
10) (S)-3-Methyl-2-oxopentanoic acid <=> L-Isoleucine. L-Isoleucine + 2-Oxoglutarate <=> (S)-3-Methyl-2-oxopentanoic acid + L-Glutamate (R02199, EC 2.6.1.42). Catalysed by branched-chain amino acid aminotransferase: FraEuI1c_1024.

Reaction sequence 2:
1) L-Aspartate => 4-Phospho-L-aspartate. ATP + L-Aspartate <=> ADP + 4-Phospho-L-aspartate (R00480, EC 2.7.2.4). Catalysed by aspartate kinase: FraEuI1c_6876.
2) 4-Phospho-L-aspartate => L-Aspartate 4-semialdehyde. L-Aspartate 4-semialdehyde + Orthophosphate + NADP+ <=> 4-Phospho-L-aspartate + NADPH + H+ (R02291, EC 1.2.1.11). Catalysed by aspartate-semialdehyde dehydrogenase: FraEuI1c_6877.
3) L-Aspartate 4-semialdehyde => (2S,4S)-4-Hydroxy-2,3,4,5-tetrahydrodipicolinate. L-Aspartate 4-semialdehyde + Pyruvate <=> (2S,4S)-4-Hydroxy-2,3,4,5-tetrahydrodipicolinate + H2O (R10147, EC 4.3.3.7). Catalysed by 4-hydroxy-tetrahydrodipicolinate synthase: FraEuI1c_1122.
4) (2S,4S)-4-Hydroxy-2,3,4,5-tetrahydrodipicolinate => 2,3,4,5-Tetrahydrodipicolinate. 2,3,4,5-Tetrahydrodipicolinate + NAD+ + H2O <=> (2S,4S)-4-Hydroxy-2,3,4,5-tetrahydrodipicolinate + NADH + H+ (R04198, EC 1.17.1.8). Catalysed by 4-hydroxy-tetrahydrodipicolinate reductase: FraEuI1c_1111. Alternatively: 2,3,4,5-Tetrahydrodipicolinate + NADP+ + H2O <=> (2S,4S)-4-Hydroxy-2,3,4,5-tetrahydrodipicolinate + NADPH + H+ (R04199, EC 1.17.1.8). Catalysed by 4-hydroxy-tetrahydrodipicolinate reductase: FraEuI1c_1111.
5) 2,3,4,5-Tetrahydrodipicolinate => N-Succinyl-2-L-amino-6-oxoheptanedioate. Succinyl-CoA + 2,3,4,5-Tetrahydrodipicolinate + H2O <=> CoA + N-Succinyl-2-L-amino-6-oxoheptanedioate (R04365, EC 2.3.1.117). Catalysed by 2,3,4,5-tetrahydropyridine-2,6-dicarboxylate N-succinyltransferase: FraEuI1c_0713.
6) N-Succinyl-2-L-amino-6-oxoheptanedioate => N-Succinyl-LL-2,6-diaminoheptanedioate. N-Succinyl-LL-2,6-diaminoheptanedioate + 2-Oxoglutarate <=> N-Succinyl-2-L-amino-6-oxoheptanedioate + L-Glutamate (R04475, EC 2.6.1.17). Catalysed by acetylornithine/N-succinyldiaminopimelate aminotransferase: FraEuI1c_1715.
7) N-Succinyl-LL-2,6-diaminoheptanedioate => LL-2,6-Diaminoheptanedioate. N-Succinyl-LL-2,6-diaminoheptanedioate + H2O <=> Succinate + LL-2,6-Diaminoheptanedioate (R02734, EC 3.5.1.18). Catalysed by succinyl-diaminopimelate desuccinylase: FraEuI1c_0714.
8) LL-2,6-Diaminoheptanedioate <=> meso-2,6-Diaminoheptanedioate (R02735, EC 5.1.1.7). Catalysed by diaminopimelate epimerase: FraEuI1c_1147.
9) meso-2,6-Diaminoheptanedioate => L-Lysine. meso-2,6-Diaminoheptanedioate <=> L-Lysine + CO2 (R00451, EC 4.1.1.20). Catalysed by diaminopimelate decarboxylase: FraEuI1c_0922, FraEuI1c_5993.

Reaction sequence 3:
1) 5-Phospho-alpha-D-ribose 1-diphosphate => 1-(5-Phospho-D-ribosyl)-ATP. 1-(5-Phospho-D-ribosyl)-ATP + Diphosphate <=> ATP + 5-Phospho-alpha-D-ribose 1-diphosphate (R01071, EC 2.4.2.17). Catalysed by ATP phosphoribosyltransferase: FraEuI1c_0304.
2) 1-(5-Phospho-D-ribosyl)-ATP => Phosphoribosyl-AMP. 1-(5-Phospho-D-ribosyl)-ATP + H2O <=> Phosphoribosyl-AMP + Diphosphate (R04035, EC 3.6.1.31). Catalysed by phosphoribosyl-ATP pyrophosphohydrolase: FraEuI1c_0303.
3) Phosphoribosyl-AMP => 5-(5-Phospho-D-ribosylaminoformimino)-1-(5-phosphoribosyl)-imidazole-4-carboxamide. Phosphoribosyl-AMP + H2O <=> 5-(5-Phospho-D-ribosylaminoformimino)-1-(5-phosphoribosyl)-imidazole-4-carboxamide (R04037, EC 3.5.4.19). Catalysed by phosphoribosyl-AMP cyclohydrolase: FraEuI1c_4975.
4) 5-(5-Phospho-D-ribosylaminoformimino)-1-(5-phosphoribosyl)-imidazole-4-carboxamide <=> N-(5'-Phospho-D-1'-ribulosylformimino)-5-amino-1-(5''-phospho-D-ribosyl)-4-imidazolecarboxamide (R04640, EC 5.3.1.16). Catalysed by phosphoribosyl isomerase A: FraEuI1c_4984.
5) N-(5'-Phospho-D-1'-ribulosylformimino)-5-amino-1-(5''-phospho-D-ribosyl)-4-imidazolecarboxamide => D-erythro-1-(Imidazol-4-yl)glycerol 3-phosphate. N-(5'-Phospho-D-1'-ribulosylformimino)-5-amino-1-(5''-phospho-D-ribosyl)-4-imidazolecarboxamide + L-Glutamine <=> D-erythro-1-(Imidazol-4-yl)glycerol 3-phosphate + 1-(5'-Phosphoribosyl)-5-amino-4-imidazolecarboxamide + L-Glutamate (R04558, EC 4.3.2.10). Catalysed by imidazole glycerol-phosphate synthase subunit HisF: FraEuI1c_4983; imidazole glycerol-phosphate synthase subunit HisH: FraEuI1c_4990.
6) D-erythro-1-(Imidazol-4-yl)glycerol 3-phosphate => 3-(Imidazol-4-yl)-2-oxopropyl phosphate. D-erythro-1-(Imidazol-4-yl)glycerol 3-phosphate <=> 3-(Imidazol-4-yl)-2-oxopropyl phosphate + H2O (R03457, EC 4.2.1.19). Catalysed by imidazoleglycerol-phosphate dehydratase: FraEuI1c_4991.
7) 3-(Imidazol-4-yl)-2-oxopropyl phosphate => L-Histidinol phosphate. L-Histidinol phosphate + 2-Oxoglutarate <=> 3-(Imidazol-4-yl)-2-oxopropyl phosphate + L-Glutamate (R03243, EC 2.6.1.9). Catalysed by histidinol-phosphate aminotransferase: FraEuI1c_4992.
8) L-Histidinol phosphate => L-Histidinol. L-Histidinol phosphate + H2O <=> L-Histidinol + Orthophosphate (R03013, EC 3.1.3.15). Catalysed by histidinol-phosphatase: FraEuI1c_0789.
9) L-Histidinol => L-Histidinal. L-Histidinol + NAD+ <=> L-Histidinal + NADH + H+ (R03012, EC 1.1.1.23). Catalysed by histidinol dehydrogenase: FraEuI1c_4994.
10) L-Histidinal => L-Histidine. L-Histidinal + H2O + NAD+ <=> L-Histidine + NADH + H+ (R01163, EC 1.1.1.23). Catalysed by histidinol dehydrogenase: FraEuI1c_4994.

Reaction sequence 4:
1) Glycerone phosphate <=> D-Glyceraldehyde 3-phosphate. D-Glyceraldehyde 3-phosphate <=> Glycerone phosphate (R01015, EC 5.3.1.1). Catalysed by triosephosphate isomerase (TIM): FraEuI1c_4877.
2) D-Glyceraldehyde 3-phosphate <=> 3-Phospho-D-glyceroyl phosphate. D-Glyceraldehyde 3-phosphate + Orthophosphate + NAD+ <=> 3-Phospho-D-glyceroyl phosphate + NADH + H+ (R01061, EC 1.2.1.12). Catalysed by glyceraldehyde 3-phosphate dehydrogenase (phosphorylating): FraEuI1c_4879.
3) 3-Phospho-D-glyceroyl phosphate <=> 3-Phospho-D-glycerate. ATP + 3-Phospho-D-glycerate <=> ADP + 3-Phospho-D-glyceroyl phosphate (R01512, EC 2.7.2.3). Catalysed by phosphoglycerate kinase: FraEuI1c_4878.
4) 3-Phospho-D-glycerate <=> 2-Phospho-D-glycerate. 2-Phospho-D-glycerate <=> 3-Phospho-D-glycerate (R01518, EC 5.4.2.11). Catalysed by 2,3-bisphosphoglycerate-dependent phosphoglycerate mutase: FraEuI1c_6326.
5) 2-Phospho-D-glycerate <=> Phosphoenolpyruvate. 2-Phospho-D-glycerate <=> Phosphoenolpyruvate + H2O (R00658, EC 4.2.1.11). Catalysed by enolase 1/2/3: FraEuI1c_0652.
6) Phosphoenolpyruvate => Pyruvate. ATP + Pyruvate <=> ADP + Phosphoenolpyruvate (R00200, EC 2.7.1.40). Catalysed by pyruvate kinase: FraEuI1c_4833.

Reaction sequence 5:
1) L-Aspartate => 4-Phospho-L-aspartate. Reaction R00480 (FraEuI1c_6876), as in step 1 of reaction sequence 2.
2) 4-Phospho-L-aspartate => L-Aspartate 4-semialdehyde. Reaction R02291 (FraEuI1c_6877), as in step 2 of reaction sequence 2.
3) L-Aspartate 4-semialdehyde => L-Homoserine. L-Homoserine + NAD+ <=> L-Aspartate 4-semialdehyde + NADH + H+ (R01773, EC 1.1.1.3). Catalysed by homoserine dehydrogenase: FraEuI1c_0923. Alternatively: L-Homoserine + NADP+ <=> L-Aspartate 4-semialdehyde + NADPH + H+ (R01775, EC 1.1.1.3). Catalysed by homoserine dehydrogenase: FraEuI1c_0923.
4) L-Homoserine => O-Phospho-L-homoserine. ATP + L-Homoserine <=> ADP + O-Phospho-L-homoserine (R01771, EC 2.7.1.39). Catalysed by homoserine kinase: FraEuI1c_0925.
5) O-Phospho-L-homoserine => L-Threonine. O-Phospho-L-homoserine + H2O <=> L-Threonine + Orthophosphate (R01466, EC 4.2.3.1). Catalysed by threonine synthase: FraEuI1c_0137, FraEuI1c_0924.

Reaction sequence 6:
1) L-Glutamate => N-Acetyl-L-glutamate. Acetyl-CoA + L-Glutamate <=> CoA + N-Acetyl-L-glutamate (R00259, EC 2.3.1.1). Catalysed by glutamate N-acetyltransferase / amino-acid N-acetyltransferase: FraEuI1c_1713.
2) N-Acetyl-L-glutamate => N-Acetyl-L-glutamate 5-phosphate. ATP + N-Acetyl-L-glutamate <=> ADP + N-Acetyl-L-glutamate 5-phosphate (R02649, EC 2.7.2.8). Catalysed by acetylglutamate kinase: FraEuI1c_1714.
3) N-Acetyl-L-glutamate 5-phosphate => N-Acetyl-L-glutamate 5-semialdehyde. N-Acetyl-L-glutamate 5-semialdehyde + Orthophosphate + NADP+ <=> N-Acetyl-L-glutamate 5-phosphate + NADPH + H+ (R03443, EC 1.2.1.38). Catalysed by N-acetyl-gamma-glutamyl-phosphate reductase: FraEuI1c_1712.
4) N-Acetyl-L-glutamate 5-semialdehyde => N-Acetylornithine. N-Acetylornithine + 2-Oxoglutarate <=> N-Acetyl-L-glutamate 5-semialdehyde + L-Glutamate (R02283, EC 2.6.1.11). Catalysed by acetylornithine/N-succinyldiaminopimelate aminotransferase: FraEuI1c_1715.
5) N-Acetylornithine => L-Ornithine. N-Acetylornithine + L-Glutamate <=> L-Ornithine + N-Acetyl-L-glutamate (R02282, EC 2.3.1.35). Catalysed by glutamate N-acetyltransferase / amino-acid N-acetyltransferase: FraEuI1c_1713.

Reaction sequence 7:
1) D-Fructose 6-phosphate + D-Glyceraldehyde 3-phosphate <=> D-Erythrose 4-phosphate + D-Xylulose 5-phosphate (R01067, EC 2.2.1.1). Catalysed by transketolase: FraEuI1c_2218, FraEuI1c_6477.
2) D-Erythrose 4-phosphate + D-Fructose 6-phosphate <=> Sedoheptulose 7-phosphate + D-Glyceraldehyde 3-phosphate. Sedoheptulose 7-phosphate + D-Glyceraldehyde 3-phosphate <=> D-Erythrose 4-phosphate + D-Fructose 6-phosphate (R08575, EC 2.2.1.2). Catalysed by transaldolase: FraEuI1c_4864, FraEuI1c_6476.
3) Sedoheptulose 7-phosphate + D-Glyceraldehyde 3-phosphate <=> D-Ribose 5-phosphate + D-Xylulose 5-phosphate (R01641, EC 2.2.1.1). Catalysed by transketolase: FraEuI1c_2218, FraEuI1c_6477.
4) D-Xylulose 5-phosphate <=> D-Ribulose 5-phosphate. D-Ribulose 5-phosphate <=> D-Xylulose 5-phosphate (R01529, EC 5.1.3.1). Catalysed by ribulose-phosphate 3-epimerase: FraEuI1c_1694.
5) D-Ribulose 5-phosphate <=> D-Ribose 5-phosphate. D-Ribose 5-phosphate <=> D-Ribulose 5-phosphate (R01056, EC 5.3.1.6). Catalysed by ribose 5-phosphate isomerase B: FraEuI1c_5123.

Reaction sequence 8:
1) Oxaloacetate + Acetyl-CoA => Citrate. Citrate + CoA <=> Acetyl-CoA + H2O + Oxaloacetate (R00351, EC 2.3.3.1). Catalysed by citrate synthase: FraEuI1c_2897, FraEuI1c_3017, FraEuI1c_3018, FraEuI1c_7093, FraEuI1c_7095.
2) Citrate => Isocitrate. Citrate <=> cis-Aconitate + H2O (R01325, EC 4.2.1.3). Catalysed by aconitate hydratase: FraEuI1c_2259. Then: Isocitrate <=> cis-Aconitate + H2O (R01900, EC 4.2.1.3). Catalysed by aconitate hydratase: FraEuI1c_2259. Alternatively: Citrate <=> Isocitrate (R01324, EC 4.2.1.3). Catalysed by aconitate hydratase: FraEuI1c_2259.
3) Isocitrate => 2-Oxoglutarate. Isocitrate + NADP+ <=> Oxalosuccinate + NADPH + H+ (R01899, EC 1.1.1.42). Catalysed by isocitrate dehydrogenase: FraEuI1c_6152. Then: Oxalosuccinate <=> 2-Oxoglutarate + CO2 (R00268, EC 1.1.1.42). Catalysed by isocitrate dehydrogenase: FraEuI1c_6152. Alternatively: Isocitrate + NADP+ <=> 2-Oxoglutarate + CO2 + NADPH + H+ (R00267, EC 1.1.1.42). Catalysed by isocitrate dehydrogenase: FraEuI1c_6152.

Reaction sequence 9:
1) L-Glutamate => L-Glutamyl 5-phosphate. ATP + L-Glutamate <=> ADP + L-Glutamyl 5-phosphate (R00239, EC 2.7.2.11). Catalysed by glutamate 5-kinase: FraEuI1c_1969, FraEuI1c_5033.
2) L-Glutamyl 5-phosphate => L-Glutamate 5-semialdehyde. L-Glutamate 5-semialdehyde + Orthophosphate + NADP+ <=> L-Glutamyl 5-phosphate + NADPH + H+ (R03313, EC 1.2.1.41). Catalysed by glutamate-5-semialdehyde dehydrogenase: FraEuI1c_1973.
3) L-Glutamate 5-semialdehyde => (S)-1-Pyrroline-5-carboxylate. L-Glutamate 5-semialdehyde <=> (S)-1-Pyrroline-5-carboxylate + H2O (R03314). Non-enzymatic.
4) (S)-1-Pyrroline-5-carboxylate => L-Proline. L-Proline + NADP+ <=> (S)-1-Pyrroline-5-carboxylate + NADPH + H+ (R01251, EC 1.5.1.2). Catalysed by pyrroline-5-carboxylate reductase: FraEuI1c_6319.

Reaction sequence 10:
1) Carbamoyl phosphate + L-Ornithine => L-Citrulline. Carbamoyl phosphate + L-Ornithine <=> Orthophosphate + L-Citrulline (R01398, EC 2.1.3.3). Catalysed by ornithine carbamoyltransferase: FraEuI1c_1716.
2) L-Citrulline + L-Aspartate => N-(L-Arginino)succinate. ATP + L-Citrulline + L-Aspartate <=> AMP + Diphosphate + N-(L-Arginino)succinate (R01954, EC 6.3.4.5). Catalysed by argininosuccinate synthase: FraEuI1c_1720.
3) N-(L-Arginino)succinate => L-Arginine + Fumarate. N-(L-Arginino)succinate <=> Fumarate + L-Arginine (R01086, EC 4.3.2.1). Catalysed by argininosuccinate lyase: FraEuI1c_1718.

Reaction sequence 11 (genes listed for only part of it):
1) L-Aspartate => 4-Phospho-L-aspartate. Reaction R00480 (FraEuI1c_6876), as in step 1 of reaction sequence 2.
2) 4-Phospho-L-aspartate => L-Aspartate 4-semialdehyde. Reaction R02291 (FraEuI1c_6877), as in step 2 of reaction sequence 2.
3) L-Aspartate 4-semialdehyde => L-Homoserine. Reaction R01773 (FraEuI1c_0923), as in step 3 of reaction sequence 5. Alternatively: Reaction R01775 (FraEuI1c_0923), as in step 3 of reaction sequence 5.
4) L-Homoserine => O-Succinyl-L-homoserine. Succinyl-CoA + L-Homoserine <=> CoA + O-Succinyl-L-homoserine (R01777, EC 2.3.1.46). Catalysed by homoserine O-acetyltransferase/O-succinyltransferase: FraEuI1c_4696.
5) O-Succinyl-L-homoserine => L-Cystathionine. O-Succinyl-L-homoserine + L-Cysteine <=> L-Cystathionine + Succinate (R03260, EC 2.5.1.48). Catalysed by cystathionine gamma-synthase: FraEuI1c_6724.
6) From the product of step 3: L-Homoserine => O-Phospho-L-homoserine. Reaction R01771 (FraEuI1c_0925), as in step 4 of reaction sequence 5.
7) O-Phospho-L-homoserine => L-Cystathionine. Reaction R13363. No gene is listed for this step.
8) L-Cystathionine => L-Homocysteine. Reaction R01286. No gene is listed for this step.
9) L-Homocysteine => L-Methionine. 5-Methyltetrahydrofolate + L-Homocysteine <=> Tetrahydrofolate + L-Methionine (R00946, EC 2.1.1.13). Catalysed by 5-methyltetrahydrofolate--homocysteine methyltransferase: FraEuI1c_2999.

Reaction sequence 12 (genes listed for only part of it):
1) Phosphoenolpyruvate + D-Erythrose 4-phosphate => 2-Dehydro-3-deoxy-D-arabino-heptonate 7-phosphate. Phosphoenolpyruvate + D-Erythrose 4-phosphate + H2O <=> 2-Dehydro-3-deoxy-D-arabino-heptonate 7-phosphate + Orthophosphate (R01826, EC 2.5.1.54). Catalysed by 3-deoxy-7-phosphoheptulonate synthase: FraEuI1c_1821.
2) 2-Dehydro-3-deoxy-D-arabino-heptonate 7-phosphate => 3-Dehydroquinate. 2-Dehydro-3-deoxy-D-arabino-heptonate 7-phosphate <=> 3-Dehydroquinate + Orthophosphate (R03083, EC 4.2.3.4). Catalysed by 3-dehydroquinate synthase: FraEuI1c_1672.
3) 3-Dehydroquinate => 3-Dehydroshikimate. 3-Dehydroquinate <=> 3-Dehydroshikimate + H2O (R03084, EC 4.2.1.10). Catalysed by 3-dehydroquinate dehydratase II: FraEuI1c_1673.
4) 3-Dehydroshikimate => Shikimate. Reaction R02413. No gene is listed for this step.
5) Shikimate => Shikimate 3-phosphate. ATP + Shikimate <=> ADP + Shikimate 3-phosphate (R02412, EC 2.7.1.71). Catalysed by shikimate kinase: FraEuI1c_1671.
6) Shikimate 3-phosphate => 5-O-(1-Carboxyvinyl)-3-phosphoshikimate. Phosphoenolpyruvate + Shikimate 3-phosphate <=> Orthophosphate + 5-O-(1-Carboxyvinyl)-3-phosphoshikimate (R03460, EC 2.5.1.19). Catalysed by 3-phosphoshikimate 1-carboxyvinyltransferase: FraEuI1c_0791.
7) 5-O-(1-Carboxyvinyl)-3-phosphoshikimate => Chorismate. 5-O-(1-Carboxyvinyl)-3-phosphoshikimate <=> Chorismate + Orthophosphate (R01714, EC 4.2.3.5). Catalysed by chorismate synthase: FraEuI1c_1670.

Reaction sequence 13:
1) Chorismate => Anthranilate. Chorismate + Ammonia <=> Anthranilate + Pyruvate + H2O (R00985, EC 4.1.3.27). Catalysed by anthranilate synthase component I: FraEuI1c_4974. Alternatively: Chorismate + L-Glutamine <=> Anthranilate + Pyruvate + L-Glutamate (R00986, EC 4.1.3.27). Catalysed by anthranilate synthase component I: FraEuI1c_4974.
2) Anthranilate => N-(5-Phospho-D-ribosyl)anthranilate. N-(5-Phospho-D-ribosyl)anthranilate + Diphosphate <=> Anthranilate + 5-Phospho-alpha-D-ribose 1-diphosphate (R01073, EC 2.4.2.18). Catalysed by anthranilate phosphoribosyltransferase: FraEuI1c_1795.
3) N-(5-Phospho-D-ribosyl)anthranilate <=> 1-(2-Carboxyphenylamino)-1-deoxy-D-ribulose 5-phosphate (R03509, EC 5.3.1.24). Catalysed by phosphoribosyl isomerase A: FraEuI1c_4984.
4) 1-(2-Carboxyphenylamino)-1-deoxy-D-ribulose 5-phosphate => Indoleglycerol phosphate. 1-(2-Carboxyphenylamino)-1-deoxy-D-ribulose 5-phosphate <=> Indoleglycerol phosphate + CO2 + H2O (R03508, EC 4.1.1.48). Catalysed by indole-3-glycerol phosphate synthase: FraEuI1c_4972.
5) Indoleglycerol phosphate => L-Tryptophan. L-Serine + Indoleglycerol phosphate <=> L-Tryptophan + D-Glyceraldehyde 3-phosphate + H2O (R02722, EC 4.2.1.20). Catalysed by tryptophan synthase alpha chain: FraEuI1c_4970; tryptophan synthase beta chain: FraEuI1c_4971.

Reaction sequence 14:
1) Chorismate <=> Prephenate (R01715, EC 5.4.99.5). Catalysed by chorismate mutase: FraEuI1c_0739, FraEuI1c_3206.
2) Prephenate => Phenylpyruvate. Prephenate <=> Phenylpyruvate + H2O + CO2 (R01373, EC 4.2.1.51). Catalysed by prephenate dehydratase: FraEuI1c_2304, FraEuI1c_3205.
3) Phenylpyruvate => L-Phenylalanine. L-Phenylalanine + 2-Oxoglutarate <=> Phenylpyruvate + L-Glutamate (R00694, EC 2.6.1.1, 2.6.1.9). Catalysed by aspartate aminotransferase: FraEuI1c_6242; histidinol-phosphate aminotransferase: FraEuI1c_4992.

Reaction sequence 15:
1) Chorismate => Prephenate. Reaction R01715 (FraEuI1c_0739, FraEuI1c_3206), as in step 1 of reaction sequence 14.
2) Prephenate => 3-(4-Hydroxyphenyl)pyruvate. Prephenate + NAD+ <=> 3-(4-Hydroxyphenyl)pyruvate + CO2 + NADH + H+ (R01728, EC 1.3.1.12). Catalysed by prephenate dehydrogenase: FraEuI1c_2931.
3) 3-(4-Hydroxyphenyl)pyruvate => L-Tyrosine. L-Tyrosine + 2-Oxoglutarate <=> 3-(4-Hydroxyphenyl)pyruvate + L-Glutamate (R00734, EC 2.6.1.1, 2.6.1.9). Catalysed by aspartate aminotransferase: FraEuI1c_6242; histidinol-phosphate aminotransferase: FraEuI1c_4992.

Reaction sequence 16 (genes listed for only part of it):
1) Pyruvate => (R)-2-Methylmalate. Reaction R07399. No gene is listed for this step.
2) (R)-2-Methylmalate => 2-Methylmaleate. (R)-2-Methylmalate <=> 2-Methylmaleate + H2O (R03896, EC 4.2.1.35). Catalysed by 3-isopropylmalate/(R)-2-methylmalate dehydratase large subunit: FraEuI1c_1036; 3-isopropylmalate/(R)-2-methylmalate dehydratase small subunit: FraEuI1c_1037.
3) 2-Methylmaleate => D-erythro-3-Methylmalate. 2-Methylmaleate + H2O <=> D-erythro-3-Methylmalate (R03898, EC 4.2.1.35). Catalysed by 3-isopropylmalate/(R)-2-methylmalate dehydratase large subunit: FraEuI1c_1036; 3-isopropylmalate/(R)-2-methylmalate dehydratase small subunit: FraEuI1c_1037.
4) D-erythro-3-Methylmalate => 2-Oxobutanoate. 2-Oxobutanoate + CO2 + NADH + H+ <=> D-erythro-3-Methylmalate + NAD+ (R00994, EC 1.1.1.85). Catalysed by 3-isopropylmalate dehydrogenase: FraEuI1c_1023.

Reaction sequence 17 (genes listed for only part of it):
1) 3-Phospho-D-glycerate <=> 3-Phosphonooxypyruvate. 3-Phospho-D-glycerate + NAD+ <=> 3-Phosphonooxypyruvate + NADH + H+ (R01513, EC 1.1.1.95). Catalysed by D-3-phosphoglycerate dehydrogenase / 2-oxoglutarate reductase: FraEuI1c_1016, FraEuI1c_3545, FraEuI1c_5629.
2) 3-Phosphonooxypyruvate <=> O-Phospho-L-serine. O-Phospho-L-serine + 2-Oxoglutarate <=> 3-Phosphonooxypyruvate + L-Glutamate (R04173, EC 2.6.1.52). Catalysed by phosphoserine aminotransferase: FraEuI1c_7096.
3) O-Phospho-L-serine => L-Serine. Reaction R00582. No gene is listed for this step.

Reaction sequence 18 (genes listed for only part of it):
1) D-Ribulose 5-phosphate + Formaldehyde <=> D-arabino-Hex-3-ulose 6-phosphate. Reaction R05338. No gene is listed for this step.
2) D-arabino-Hex-3-ulose 6-phosphate <=> D-Fructose 6-phosphate. Reaction R05339. No gene is listed for this step.
3) D-Fructose 6-phosphate <=> D-Fructose 1,6-bisphosphate. ATP + D-Fructose 6-phosphate <=> ADP + D-Fructose 1,6-bisphosphate (R00756, EC 2.7.1.11). Catalysed by 6-phosphofructokinase 1: FraEuI1c_4705; ATP-dependent phosphofructokinase / diphosphate-dependent phosphofructokinase: FraEuI1c_1820.
4) D-Fructose 1,6-bisphosphate <=> D-Glyceraldehyde 3-phosphate. D-Fructose 1,6-bisphosphate <=> Glycerone phosphate + D-Glyceraldehyde 3-phosphate (R01068, EC 4.1.2.13). Catalysed by fructose-bisphosphate aldolase, class II: FraEuI1c_0204, FraEuI1c_5586.

Further reactions:
  2,3,4,5-Tetrahydrodipicolinate => N-Acetyl-L-2-amino-6-oxopimelate. 2,3,4,5-Tetrahydrodipicolinate + Acetyl-CoA + H2O <=> N-Acetyl-L-2-amino-6-oxopimelate + CoA (R04364, EC 2.3.1.89). Catalysed by tetrahydrodipicolinate N-acetyltransferase: FraEuI1c_6084.
  L-Threonine => 2-Oxobutanoate. L-Threonine <=> 2-Oxobutanoate + Ammonia (R00996, EC 4.3.1.19). Catalysed by threonine dehydratase: FraEuI1c_6183.
  L-Methionine => S-Adenosyl-L-methionine. Orthophosphate + Diphosphate + S-Adenosyl-L-methionine <=> ATP + L-Methionine + H2O (R00177, EC 2.5.1.6). Catalysed by S-adenosylmethionine synthetase: FraEuI1c_1688, FraEuI1c_3573.
  L-Arogenate => L-Phenylalanine. L-Arogenate <=> L-Phenylalanine + H2O + CO2 (R00691, EC 4.2.1.51). Catalysed by prephenate dehydratase: FraEuI1c_2304, FraEuI1c_3205.
  L-Serine + L-Homocysteine => L-Cystathionine. L-Serine + L-Homocysteine <=> L-Cystathionine + H2O (R01290, EC 4.2.1.22). Catalysed by cystathionine beta-synthase: FraEuI1c_6723.
  D-Ribose 5-phosphate => 5-Phospho-alpha-D-ribose 1-diphosphate. ATP + D-Ribose 5-phosphate <=> AMP + 5-Phospho-alpha-D-ribose 1-diphosphate (R01049, EC 2.7.6.1). Catalysed by ribose-phosphate pyrophosphokinase: FraEuI1c_0618, FraEuI1c_3061.
  Pyruvate => Oxaloacetate. ATP + Pyruvate + HCO3- <=> ADP + Orthophosphate + Oxaloacetate (R00344, EC 6.4.1.1). Catalysed by pyruvate carboxylase: FraEuI1c_6788.
  3-Methyl-2-oxobutanoic acid => alpha-Isopropylmalate. alpha-Isopropylmalate + CoA <=> Acetyl-CoA + 3-Methyl-2-oxobutanoic acid + H2O (R01213, EC 2.3.3.13). Catalysed by 2-isopropylmalate synthase: FraEuI1c_1020, FraEuI1c_1027.
  alpha-Isopropylmalate => (2R,3S)-3-Isopropylmalate. (2R,3S)-3-Isopropylmalate <=> alpha-Isopropylmalate (R10170, EC 4.2.1.33). Catalysed by 3-isopropylmalate/(R)-2-methylmalate dehydratase large subunit: FraEuI1c_1036; 3-isopropylmalate/(R)-2-methylmalate dehydratase small subunit: FraEuI1c_1037.
  (2R,3S)-3-Isopropylmalate => 4-Methyl-2-oxopentanoate. (2R,3S)-3-Isopropylmalate + NAD+ <=> 4-Methyl-2-oxopentanoate + CO2 + NADH + H+ (R10052, EC 1.1.1.85). Catalysed by 3-isopropylmalate dehydrogenase: FraEuI1c_1023.
  L-Aspartate <=> Oxaloacetate. L-Aspartate + 2-Oxoglutarate <=> Oxaloacetate + L-Glutamate (R00355, EC 2.6.1.1). Catalysed by aspartate aminotransferase: FraEuI1c_6242.
  L-Aspartate => L-Asparagine. ATP + L-Aspartate + L-Glutamine + H2O <=> AMP + Diphosphate + L-Asparagine + L-Glutamate (R00578, EC 6.3.5.4). Catalysed by asparagine synthase (glutamine-hydrolysing): FraEuI1c_0244, FraEuI1c_4583, FraEuI1c_4781, FraEuI1c_4989.
  L-Glutamate => L-Glutamine. ATP + L-Glutamate + Ammonia <=> ADP + Orthophosphate + L-Glutamine (R00253, EC 6.3.1.2). Catalysed by glutamine synthetase: FraEuI1c_1746, FraEuI1c_1749, FraEuI1c_1750, FraEuI1c_5161, FraEuI1c_6813.
  L-Glutamine => L-Glutamate. 2 L-Glutamate + NADP+ <=> L-Glutamine + 2-Oxoglutarate + NADPH + H+ (R00114, EC 1.4.1.13). Catalysed by glutamate synthase (NADPH) large chain: FraEuI1c_4967; glutamate synthase (NADPH) small chain: FraEuI1c_4966.
  L-Threonine <=> Glycine. L-Threonine <=> Glycine + Acetaldehyde (R00751, EC 4.1.2.48). Catalysed by threonine aldolase: FraEuI1c_3569.
  Glycine <=> L-Serine. 5,10-Methylenetetrahydrofolate + Glycine + H2O <=> Tetrahydrofolate + L-Serine (R00945, EC 2.1.2.1). Catalysed by glycine hydroxymethyltransferase: FraEuI1c_5151.
  L-Serine => Pyruvate. L-Serine <=> Pyruvate + Ammonia (R00220, EC 4.3.1.19). Catalysed by threonine dehydratase: FraEuI1c_6183.
  2-Oxoglutarate <=> L-Glutamate. L-Alanine + 2-Oxoglutarate <=> Pyruvate + L-Glutamate (R00258, EC 2.6.1.2). Catalysed by alanine-synthesizing transaminase: FraEuI1c_7119.
  (S)-1-Pyrroline-5-carboxylate => L-Proline. L-Proline + NAD+ <=> (S)-1-Pyrroline-5-carboxylate + NADH + H+ (R01248, EC 1.5.1.2). Catalysed by pyrroline-5-carboxylate reductase: FraEuI1c_6319.
  L-Histidinol => L-Histidine. L-Histidinol + 2 NAD+ + H2O <=> L-Histidine + 2 NADH + 2 H+ (R01158, EC 1.1.1.23). Catalysed by histidinol dehydrogenase: FraEuI1c_4994.
  L-Leucine <=> 4-Methyl-2-oxopentanoate. L-Leucine + 2-Oxoglutarate <=> 4-Methyl-2-oxopentanoate + L-Glutamate (R01090, EC 2.6.1.42). Catalysed by branched-chain amino acid aminotransferase: FraEuI1c_1024.

The pathway described above: Biosynthesis of amino acids - Pseudofrankia inefficax
KEGG pathway fri01230
Class: Pathway map

This map presents a modular architecture of the biosynthesis pathways of twenty amino acids, which may be viewed as consisting of the core part and its extensions. The core part is the KEGG module for conversion of three-carbon compounds from glyceraldehyde-3P to pyruvate, together with the pathways around serine and glycine. This KEGG module is the most conserved one in the KEGG MODULE database and is found in almost all the completely sequenced genomes. The extensions are the pathways containing the reaction modules RM001, RM033, RM032, and RM002 for biosynthesis of branched-chain amino acids (left) and basic amino acids (bottom), and the pathways for biosynthesis of histidine and aromatic amino acids (top right). It is interesting to note that the so-called essential amino acids that cannot be synthesized in human and other organisms generally appear in these extensions. Furthermore, the bottom extension of basic amino acids appears to be most divergent containing multiple pathways for lysine biosynthesis and multiple gene sets for arginine biosynthesis.

Modules complete in this genome:
  Valine/isoleucine biosynthesis, pyruvate => valine / 2-oxobutanoate => isoleucine (M00019)
  Histidine biosynthesis, PRPP => histidine (M00026)
  Ornithine biosynthesis, glutamate => ornithine (M00028)
  Citrate cycle, first carbon oxidation, oxaloacetate => 2-oxoglutarate (M00010)
  Glycolysis, core module involving three-carbon compounds (M00002)
  PRPP biosynthesis, ribose-5P => PRPP (M00005)
  Pentose phosphate pathway, non-oxidative phase, fructose-6P => ribose-5P (M00007)
  Proline biosynthesis, glutamate => proline (M00015)
  Lysine biosynthesis, succinyl-DAP pathway, aspartate => lysine (M00016)
  Threonine biosynthesis, aspartate => homoserine => threonine (M00018)
  Isoleucine biosynthesis, threonine => 2-oxobutanoate => isoleucine (M00570)
  Leucine biosynthesis, 2-oxoisovalerate => 2-oxoisocaproate (M00432)
  Arginine biosynthesis, ornithine => arginine (M00844)
